AGORA 1.03 Staphylococcus xylosus DMB3-Bh1: Exchange/demand reaction
Organism: Staphylococcus xylosus DMB3-Bh1
160 reactions and 111 genes.

1. Demand for ATP, Cytosolic
   ATP + H2O => ADP + H+ + phosphate  (cytosol)

2. DNA replication
   => DNA replication  (cytosol)
   Genes: g.245259.CDS.1014 and g.245259.CDS.690 and unknown gene and g.245259.CDS.796 and g.245259.CDS.1971 and g.245259.CDS.1208 and g.245259.CDS.1975 and g.245259.CDS.736 and g.245259.CDS.440 and g.245259.CDS.1810 and unknown gene and (g.245259.CDS.1795 or g.245259.CDS.1015) and g.245259.CDS.563 and g.245259.CDS.1679 and g.245259.CDS.1354 and g.245259.CDS.1042 and g.245259.CDS.2477 and g.245259.CDS.2206 and g.245259.CDS.1067 and g.245259.CDS.1422 and g.245259.CDS.1052 and g.245259.CDS.53 and (g.245259.CDS.2389 or g.245259.CDS.68)

3. Protein biosynthesis
   => Protein biosynthesis  (cytosol)
   Genes: g.245259.CDS.540 and g.245259.CDS.865 and g.245259.CDS.264 and g.245259.CDS.998 and g.245259.CDS.2091 and g.245259.CDS.1955 and g.245259.CDS.302 and g.245259.CDS.1498 and g.245259.CDS.1221 and g.245259.CDS.2274 and g.245259.CDS.877 and unknown gene and g.245259.CDS.2474 and g.245259.CDS.165 and unknown gene and g.245259.CDS.218 and g.245259.CDS.2202 and g.245259.CDS.1288 and (g.245259.CDS.1739 or g.245259.CDS.1884) and g.245259.CDS.288 and g.245259.CDS.1514 and g.245259.CDS.1766 and g.245259.CDS.1767 and g.245259.CDS.2490 and g.245259.CDS.533 and g.245259.CDS.464 and g.245259.CDS.2083 and g.245259.CDS.1653 and g.245259.CDS.40 and g.245259.CDS.1570 and g.245259.CDS.1924 and g.245259.CDS.1490 and g.245259.CDS.2152 and g.245259.CDS.1136 and g.245259.CDS.572 and g.245259.CDS.196 and g.245259.CDS.718 and g.245259.CDS.1720 and g.245259.CDS.2155 and g.245259.CDS.1740 and g.245259.CDS.986 and g.245259.CDS.1670 and g.245259.CDS.1948 and g.245259.CDS.417 and g.245259.CDS.583 and g.245259.CDS.1443 and g.245259.CDS.277 and g.245259.CDS.2501 and g.245259.CDS.2199 and g.245259.CDS.684 and g.245259.CDS.88 and g.245259.CDS.848 and g.245259.CDS.2390 and g.245259.CDS.808 and g.245259.CDS.1874 and g.245259.CDS.2109 and unknown gene and g.245259.CDS.1439 and g.245259.CDS.1225 and g.245259.CDS.393 and g.245259.CDS.438 and g.245259.CDS.360 and g.245259.CDS.504 and g.245259.CDS.1771 and g.245259.CDS.2313 and g.245259.CDS.558 and g.245259.CDS.234 and (g.245259.CDS.160 or g.245259.CDS.1001) and g.245259.CDS.378 and g.245259.CDS.363 and g.245259.CDS.2188 and g.245259.CDS.669 and g.245259.CDS.1575 and g.245259.CDS.1837 and g.245259.CDS.1421 and g.245259.CDS.1449 and g.245259.CDS.1965

4. RNA transcription
   => RNA transcription  (cytosol)
   Genes: g.245259.CDS.87 and unknown genes and g.245259.CDS.2000 and g.245259.CDS.1560 and g.245259.CDS.1703 and g.245259.CDS.619 and g.245259.CDS.69 and g.245259.CDS.1028 and g.245259.CDS.2054 and g.245259.CDS.2215 and (g.245259.CDS.408 or g.245259.CDS.1816) and g.245259.CDS.1947

Boundary reactions, cytosol, leaves the system: 5-Methylthio-D-ribose; L-homocysteine.

Boundary reactions, cytosol, both ways: 4,5-dihydroxy-2,3-pentanedione; Produced biomass; Peptidoglycan polymer (n-1 subunits).

Boundary reactions, extracellular space, both ways: 1,2-Diacyl-sn-glycerol (dioctadecanoyl, n-C18:0); meso-2,6-Diaminoheptanedioate; 2-Dehydro-3-deoxy-D-gluconate; 3-methyl-2-oxopentanoate; 4-Aminobenzoate; 4-hydroxybenzoate; Citrate-Mg; acetate; acetaldehyde; N-acetyl-D-glucosamine; Adenosine; 2-Oxoglutarate; D-alanine; L-alanine; L-alanyl-L-aspartate; L-alanyl-L-glutamine; L-alanyl-L-glutamate; L-alanylglycine; L-alanyl-L-histidine; L-alanyl-L-leucine; L-alanyl-L-threonine; Allantoin; L-arabinose; Arabinotriose; Arbutin; L-argininium(1+); Arsenobetaine; L-asparagine; arsenite; arsenate; L-aspartate(1-); Biotin; calcium(2+); Cadmium; L-cysteinylglycine; Choline; Choline sulfate; Citrate; Chloride; carbon dioxide; Co2+; L-Carnitine; crotonobetaine; Cu2+; L-cysteine; Cytidine; 2-deoxyadenosine; Deoxycytidine; Deoxyguanosine; Deoxyinosine; 2-deoxy-D-ribose; Deoxyuridine; etha; Fe2+; Fe3+; Ferrichrome; Formate; D-Fructose; D-Galactose; galactitol; D-Glucosamine; gamma-butyrobetaine; glycolaldehyde; D-glucose; D-gluconate; L-glutamine; L-glutamate(1-); Glycine; Glycyl-L-asparagine; Glycyl-L-aspartate; glycine betaine; Glycerol; Glycerol 3-phosphate; glycolate; Gly-Cys; Glycyl-L-glutamine; Glycyl-L-glutamate; Glycylleucine; Glycyl-L-methionine; Glycylphenylalanine; Glycylproline; Glycyl-L-tyrosine; Guanine; proton; Water; Hydrogen sulfide; Hg2+; L-histidine; L-isoleucine; indole-3-acetate; myo-inositol; Inosine; potassium; (R)-lactate; (S)-lactate; L-leucine; L-lysinium(1+); (S)-malate(2-); Maltose; D-Mannose; Melibiose; D-Methionine; L-methionine; L-methionyl-L-alanine; L-methionine-R-sulfoxide; L-Methionine Sulfoxide; magnesium; Mn2+; D-Mannitol; Menaquinone 7; Menaquinone 8; Sodium; Nicotinate; Ammonium; Nitrite; Nitrate; O2; Ornithine; Lead; L-phenylalanine; Protoheme; hydrogenphosphate; propionate; Diphosphate; L-proline; Putrescine; Pyridoxamine; Pyridoxal; Pyridoxine; D-ribose; Riboflavin; Salicin; D-glucitol; D-serine; L-serine; sulfate; Spermidine; Succinate; Sucrose; Thiamin; L-threonine; Thymidine; Trehalose; L-tyrosine; uracil; Urea; Uridine; L-valine; Xanthine; aldehydo-D-xylose.

Boundary reactions, extracellular space, both ways: Zinc.